Galactose metabolism in an organism or community that the file does not name
Subsystem of SRR9220353.asm1 (Gibbons-Lab/2021_microbiome_course_data), a genome-scale metabolic model of an organism or community that the file does not name. It holds 4 reactions and 3 genes.
The model file names no subsystems; reactions are grouped by the subsystem or pathway that their identifiers have in BiGG, VMH, KEGG or MetaCyc, so a group may be only a fragment of its pathway.

- D-Galactose 6-phosphate ⇌ D-Tagatose 6-phosphate in the cytosol. Galactose-6-phosphate isomerase, encoded by k141_135_37. MetaNetX MNXR99928.
- CTP + D-Tagatose 6-phosphate → CDP + H+ + D-Tagatose 1,6-biphosphate in the cytosol. CT6PT, encoded by k141_61_62.
- D-Tagatose 6-phosphate + UTP → H+ + D-Tagatose 1,6-biphosphate + UDP in the cytosol. UT6PT, encoded by k141_61_62.
- Alpha-D-Galactose 1-phosphate + H+ + UTP ⇌ Diphosphate + UDPgalactose in the cytosol. Galactose 1 phosphate uridylyltransferase (EC 2.7.7.10, 2.7.7.64), encoded by k141_111_847. Rhea 14209, 14210; KEGG R00502; MetaNetX MNXR100014.